A KEGG organism pathway
Organism: Serratia sp. UGAL515B_01 (Prokaryotes > Bacteria > Enterobacteria > Serratia)
Projected from a reference pathway through KEGG orthologs, so not all of it need apply to this organism.
Only part of this genome's gene assignments is listed here.

Reactions
  Acetaldehyde => Acetyl-CoA. Acetaldehyde + CoA + NAD+ <=> Acetyl-CoA + NADH + H+ (R00228, EC 1.2.1.10). Catalysed by acetaldehyde dehydrogenase / alcohol dehydrogenase: adhE (OK023_08135).
  1-Hydroxymethylnaphthalene => 1-Naphthaldehyde. 1-Hydroxymethylnaphthalene + NAD+ <=> 1-Naphthaldehyde + NADH + H+ (R06917, EC 1.1.1.1). Catalysed by acetaldehyde dehydrogenase / alcohol dehydrogenase: adhE.
  (2-Naphthyl)methanol => 2-Naphthaldehyde. (2-Naphthyl)methanol + NAD+ <=> 2-Naphthaldehyde + NADH + H+ (R06927, EC 1.1.1.1). Catalysed by acetaldehyde dehydrogenase / alcohol dehydrogenase: adhE.

Name of this pathway: Degradation of aromatic compounds - Serratia sp. UGAL515B_01
KEGG pathway seru01220
Class: Pathway map

Microorganisms are known to be capable of degrading diverse chemical substances including man-made chemicals in the environment that are mostly aromatic compounds. This diagram illustrates combination patterns of reaction modules for biodegradation of aromatic compounds, consisting of three main types of ring dihydroxylation modules, followed by meta- or ortho-cleavage modules, together with an optional preprocessing module for converting methyl group to carboxyl group on the aromatic ring.
